Pyruvate metabolism in Pleurocapsa sp PCC 7327
Subsystem of EMBL GEMs Pleurocapsa sp PCC 7327, a genome-scale metabolic model of Pleurocapsa sp PCC 7327. It holds 9 reactions and 7 genes.
The model file names no subsystems; reactions are grouped by the subsystem or pathway that their identifiers have in BiGG, VMH, KEGG or MetaCyc, so a group may be only a fragment of its pathway.

1. Acetate kinase, EC 2.7.2.15
   Acetate + ATP <-> Acetyl phosphate + ADP  (cytosol)
   Genes: WP_015145322.1

2. Phosphotransacetylase, EC 2.3.1.8
   Acetyl-CoA + Phosphate <-> Acetyl phosphate + CoA  (cytosol)
   Genes: WP_015142676.1

3. Acetyl-CoA synthetase, EC 6.2.1.1
   Acetate + ATP + CoA -> Acetyl-CoA + AMP + Diphosphate  (cytosol)
   Genes: WP_015144647.1 or WP_041393174.1

4. Acetaldehyde dehydrogenase (acetylating), EC 1.2.1.10
   Acetaldehyde + CoA + NAD+ <-> Acetyl-CoA + H+ + NADH  (cytosol)
   Genes: WP_015143327.1

5. Acetaldehyde dehydrogenase
   Acetyl-CoA + 2 H+ + 2 NADH -> CoA + Ethanol + 2 NAD+  (cytosol)
   Genes: WP_015143327.1

6. Alcohol dehydrogenase (ethanol), EC 1.1.1.71
   Ethanol + NAD+ <-> Acetaldehyde + H+ + NADH  (cytosol)
   Genes: WP_015143327.1 or WP_015145806.1

7. Alcohol dehydrogenase  reverse rxn  acetaldehyde   ethanol, EC 1.1.1.71
   Acetaldehyde + H+ + NADH -> Ethanol + NAD+  (cytosol)
   Genes: WP_015143327.1 or WP_015145806.1

8. Aldose reductase (acetol)
   Acetol + H+ + NADPH -> (S)-Propane-1,2-diol + NADP+  (cytosol)

9. Pyruvate decarboxylase, EC 4.1.1.1
   H+ + Pyruvate -> Acetaldehyde + CO2  (cytosol)
   Genes: WP_015144154.1

Genes: WP_015143327.1, WP_015145322.1, WP_015144647.1, WP_041393174.1, WP_015145806.1, WP_015142676.1, WP_015144154.1